One subsystem of AGORA2 Staphylococcus epidermidis ATCC 12228, a genome-scale metabolic model of Staphylococcus epidermidis ATCC 12228, version 2.01: 182 reactions and 140 genes (part 1 of 2).

reaction | equation | compartment | EC | gene rule | PMID
2-Oxobutanoate transport via proton symport, reversible | 2-Oxobutanoate [extracellular space] + H+ [extracellular space] <-> 2-Oxobutanoate [cytosol] + H+ [cytosol] | several | - | - | -
3-Methyl-2-oxopentanoate transport via proton symport reversible | 3-methyl-2-oxopentanoate [extracellular space] + H+ [extracellular space] <-> 3-methyl-2-oxopentanoate [cytosol] + H+ [cytosol] | several | - | - | -
4-aminobenzoic acid transport via proton symport | 4-Aminobenzoate [extracellular space] + H+ [extracellular space] -> 4-Aminobenzoate [cytosol] + H+ [cytosol] | several | - | - | -
5-Aminosalicylic Acid (Mesalamine) transport via proton symport | 5-Aminosalicylic Acid (Mesalamine) [extracellular space] + H+ [extracellular space] <-> 5-Aminosalicylic Acid (Mesalamine) [cytosol] + H+ [cytosol] | several | - | - | -
4-Aminobenzoyl-Beta-Alanine transport via proton symport | 4-Aminobenzoyl-Beta-Alanine [extracellular space] + H+ [extracellular space] <-> 4-Aminobenzoyl-Beta-Alanine [cytosol] + H+ [cytosol] | several | - | - | -
Acetaldehyde Reversible Transport | Acetaldehyde [extracellular space] <-> Acetaldehyde [cytosol] | several | - | - | -
N-Acetyl-D-glucosamine transport via PEP:Pyr PTS | N-acetyl-D-glucosamine [extracellular space] + Phosphoenolpyruvate [cytosol] -> N-acetyl-D-glucosamine 6-phosphate(2-) [cytosol] + Pyruvate [cytosol] | several | 2.7.1.69 | g.165.peg.854 and g.165.peg.854 and g.165.peg.2199 and g.165.peg.2400 | -
R acetoin diffusion | (R)-Acetoin [extracellular space] <-> (R)-Acetoin [cytosol] | several | - | - | -
acetate transporter | Acetate [extracellular space] <-> Acetate [cytosol] | several | - | - | -
Adenosine Transport Cnt3 | Adenosine [extracellular space] + H+ [extracellular space] <-> Adenosine [cytosol] + H+ [cytosol] | several | - | g.165.peg.1565 | -
Adenosylcobalamin transport via ABC system | Adenosylcobalamin [extracellular space] + ATP [cytosol] + H2O [cytosol] -> Adenosylcobalamin [cytosol] + ADP [cytosol] + H+ [cytosol] + phosphate [cytosol] | several | - | 176280.1.1726_55.peg or 176280.1.358_55.peg | -
2-oxoglutarate reversible transport via symport | 2-Oxoglutarate [extracellular space] + H+ [extracellular space] <-> 2-Oxoglutarate [cytosol] + H+ [cytosol] | several | - | g.165.peg.1993 | -
L-alanyl-L-aspartate transport via ABC system | L-alanyl-L-aspartate [extracellular space] + ATP [cytosol] + H2O [cytosol] -> ADP [cytosol] + L-alanyl-L-aspartate [cytosol] + H+ [cytosol] + phosphate [cytosol] | several | - | g.165.peg.2172 or g.165.peg.2320 or g.165.peg.2371 or g.165.peg.365 or (g.165.peg.1458 or g.165.peg.2229) | -
L-alanyl-L-glutamine transport via ABC system | L-alanyl-L-glutamine [extracellular space] + ATP [cytosol] + H2O [cytosol] -> ADP [cytosol] + L-alanyl-L-glutamine [cytosol] + H+ [cytosol] + phosphate [cytosol] | several | - | g.165.peg.2172 or g.165.peg.2320 or g.165.peg.2371 or g.165.peg.365 or (g.165.peg.2229 or g.165.peg.1458) | -
L-alanyl-L-glutamate transport via ABC system | L-alanyl-L-glutamate [extracellular space] + ATP [cytosol] + H2O [cytosol] -> ADP [cytosol] + L-alanyl-L-glutamate [cytosol] + H+ [cytosol] + phosphate [cytosol] | several | - | g.165.peg.2172 or g.165.peg.2320 or g.165.peg.2371 or g.165.peg.365 or (g.165.peg.2229 or g.165.peg.1458) | -
L-alanylglycine transport via ABC system | L-alanylglycine [extracellular space] + ATP [cytosol] + H2O [cytosol] -> ADP [cytosol] + L-alanylglycine [cytosol] + H+ [cytosol] + phosphate [cytosol] | several | - | g.165.peg.2172 or g.165.peg.2320 or g.165.peg.2371 or g.165.peg.365 or (g.165.peg.2229 or g.165.peg.1458) | -
L-alanyl-L-histidine transport via ABC system | L-alanyl-L-histidine [extracellular space] + ATP [cytosol] + H2O [cytosol] -> ADP [cytosol] + L-alanyl-L-histidine [cytosol] + H+ [cytosol] + phosphate [cytosol] | several | - | g.165.peg.2172 or g.165.peg.2320 or g.165.peg.2371 or g.165.peg.365 or (g.165.peg.2229 or g.165.peg.1458) | -
L-alanyl-L-leucine transport via ABC system | L-alanyl-L-leucine [extracellular space] + ATP [cytosol] + H2O [cytosol] -> ADP [cytosol] + L-alanyl-L-leucine [cytosol] + H+ [cytosol] + phosphate [cytosol] | several | - | g.165.peg.2172 or g.165.peg.2320 or g.165.peg.2371 or g.165.peg.365 or (g.165.peg.2229 or g.165.peg.1458) | -
Transport of Alanine via Pat4 | L-alanine [extracellular space] <-> L-alanine [cytosol] | several | - | 176280.1.1340.peg or 176280.1.1958.peg or 176280.1.2079.peg | -
L-alanyl-L-threonine transport via ABC system | L-alanyl-L-threonine [extracellular space] + ATP [cytosol] + H2O [cytosol] -> ADP [cytosol] + L-alanyl-L-threonine [cytosol] + H+ [cytosol] + phosphate [cytosol] | several | - | g.165.peg.2172 or g.165.peg.2320 or g.165.peg.2371 or g.165.peg.365 or (g.165.peg.1458 or g.165.peg.2229) | -
L-alanine transport in via proton symport | L-alanine [extracellular space] + H+ [extracellular space] -> L-alanine [cytosol] + H+ [cytosol] | several | - | g.165.peg.962 | -
arbutin transport via PEP:Pyr PTS | Arbutin [extracellular space] + Phosphoenolpyruvate [cytosol] -> Arbutin 6-phosphate [cytosol] + Pyruvate [cytosol] | several | - | unknown gene and g.165.peg.2400 and unknown gene and g.165.peg.2199 and unknown gene | -
L-arginine transport via ABC system | L-arginine [extracellular space] + ATP [cytosol] + H2O [cytosol] -> ADP [cytosol] + L-arginine [cytosol] + H+ [cytosol] + phosphate [cytosol] | several | 3.6.3.21 | 176280.1.1507_30.peg | -
Y+Lat2 Utilized Transport | L-arginine [extracellular space] + Ornithine [cytosol] <-> L-arginine [cytosol] + Ornithine [extracellular space] | several | - | 176280.1.206.peg or 176280.1.2162.peg or 176280.1.99.peg | -
arsenobetaine transport in via ABC system | Arsenobetaine [extracellular space] + ATP [cytosol] + H2O [cytosol] -> ADP [cytosol] + Arsenobetaine [cytosol] + H+ [cytosol] + phosphate [cytosol] | several | - | unknown gene and g.165.peg.1573 and unknown gene | -
arsenobetaine transport in via proton symport | Arsenobetaine [extracellular space] + H+ [extracellular space] <-> Arsenobetaine [cytosol] + H+ [cytosol] | several | - | g.165.peg.565 or g.165.peg.1540 | -
L-asparagine reversible transport via proton symport | L-asparagine [extracellular space] + H+ [extracellular space] <-> L-asparagine [cytosol] + H+ [cytosol] | several | - | - | -
arsenite transport via diffusion | arsenite [extracellular space] <-> arsenite [cytosol] | several | - | g.165.peg.63 or g.165.peg.1811 or g.165.peg.1574 | -
Arsenate transport via permease | arsenate [extracellular space] <-> arsenate [cytosol] | several | - | g.165.peg.1574 or g.165.peg.1811 or g.165.peg.63 | -
L-aspartate reversible transport via proton symport | L-aspartate [extracellular space] + H+ [extracellular space] <-> L-aspartate [cytosol] + H+ [cytosol] | several | - | - | -
Balsalazide transport via proton symport | Balsalazide [extracellular space] + H+ [extracellular space] <-> Balsalazide [cytosol] + H+ [cytosol] | several | - | - | -
Calcium transport via proton antiport, irreversible | calcium(2+) [extracellular space] + H+ [cytosol] -> calcium(2+) [cytosol] + H+ [extracellular space] | several | - | - | -
cadmium transport out via ABC system | ATP [cytosol] + Cadmium [cytosol] + H2O [cytosol] -> ADP [cytosol] + Cadmium [extracellular space] + H+ [cytosol] + phosphate [cytosol] | several | 3.6.3.3, 3.6.3.46 | g.165.peg.1981 or g.165.peg.867 or g.165.peg.1868 | -
L-cysteinylglycine transport via ABC system | ATP [cytosol] + L-cysteinylglycine [extracellular space] + H2O [cytosol] -> ADP [cytosol] + L-cysteinylglycine [cytosol] + H+ [cytosol] + phosphate [cytosol] | several | - | g.165.peg.2172 or g.165.peg.2320 or g.165.peg.2371 or g.165.peg.365 or (g.165.peg.2229 or g.165.peg.1458) | -
choline transport via ABC system | ATP [cytosol] + Choline [extracellular space] + H2O [cytosol] -> ADP [cytosol] + Choline [cytosol] + H+ [cytosol] + phosphate [cytosol] | several | - | (g.165.peg.1717 or g.165.peg.1179) and (g.165.peg.1852 or g.165.peg.1015) and (g.165.peg.1940 or g.165.peg.1822) and (g.165.peg.1156 or g.165.peg.1942) | -
choline transport via proton symport, reversible | Choline [extracellular space] + H+ [extracellular space] <-> Choline [cytosol] + H+ [cytosol] | several | - | g.165.peg.1542 | -
Choline ABC transport | ATP [cytosol] + Choline sulfate [extracellular space] + H2O [cytosol] -> ADP [cytosol] + Choline sulfate [cytosol] + H+ [cytosol] + phosphate [cytosol] | several | - | (g.165.peg.1940 or g.165.peg.1822) and (g.165.peg.1942 or g.165.peg.1156) and (g.165.peg.1717 or g.165.peg.1179) and (g.165.peg.1015 or g.165.peg.1852) | -
CO2 Transporter via Diffusion | CO2 [extracellular space] <-> CO2 [cytosol] | several | - | - | -
cobalt transport in/out via permease (no H+) | Co2+ [cytosol] <-> Co2+ [extracellular space] | several | - | g.165.peg.1732 or g.165.peg.552 | -
L-carnitine transport via ABC system | ATP [cytosol] + L-Carnitine [extracellular space] + H2O [cytosol] -> ADP [cytosol] + L-Carnitine [cytosol] + H+ [cytosol] + phosphate [cytosol] | several | - | (g.165.peg.1822 or g.165.peg.1940) and (g.165.peg.1156 or g.165.peg.1942) and (g.165.peg.1717 or g.165.peg.1179) and (g.165.peg.1852 or g.165.peg.1015) | -
Crotono-betaine ABC transport | ATP [cytosol] + crotonobetaine [extracellular space] + H2O [cytosol] -> ADP [cytosol] + crotonobetaine [cytosol] + H+ [cytosol] + phosphate [cytosol] | several | - | g.165.peg.1573 and unknown genes | -
L-cysteine transport via ABC system | ATP [cytosol] + L-cysteine [extracellular space] + H2O [cytosol] -> ADP [cytosol] + L-cysteine [cytosol] + H+ [cytosol] + phosphate [cytosol] | several | 3.6.3.21 | 176280.1.1947_19.peg | -
Cytidine Transport in via Proton Symport, Reversible | Cytidine [extracellular space] + H+ [extracellular space] <-> Cytidine [cytosol] + H+ [cytosol] | several | - | g.165.peg.1565 | -
diacetyl transport out via proton antiport | Diacetyl [cytosol] + H+ [extracellular space] -> Diacetyl [extracellular space] + H+ [cytosol] | several | - | - | -
deoxyadenosine transport in via proton symport reversible | 2-deoxyadenosine [extracellular space] + H+ [extracellular space] <-> 2-deoxyadenosine [cytosol] + H+ [cytosol] | several | - | g.165.peg.1565 and unknown gene | -
D-Alanine Transport via Proton Symport | D-alanine [extracellular space] + H+ [extracellular space] <-> D-alanine [cytosol] + H+ [cytosol] | several | - | (g.165.peg.1123 or g.165.peg.1736 or g.165.peg.748) or g.165.peg.962 or (unknown gene and (g.165.peg.1123 or g.165.peg.748 or g.165.peg.1736)) | -
deoxycytidine transport in via proton symport reversible | Deoxycytidine [extracellular space] + H+ [extracellular space] <-> Deoxycytidine [cytosol] + H+ [cytosol] | several | - | g.165.peg.1565 | -
Gemcitabine (2,2-difluorodeoxycytidine) Purine nucleoside ABC transporter | ATP [cytosol] + Gemcitabine [extracellular space] + H2O [cytosol] -> ADP [cytosol] + Gemcitabine [cytosol] + H+ [cytosol] + phosphate [cytosol] | several | - | - | -
2,2-Difluorodeoxyuridine export | 2,2-Difluorodeoxyuridine [cytosol] -> 2,2-Difluorodeoxyuridine [extracellular space] | several | - | - | -
deoxyguanosine transport in via proton symport | Deoxyguanosine [extracellular space] + H+ [extracellular space] -> Deoxyguanosine [cytosol] + H+ [cytosol] | several | - | g.165.peg.1565 | -
deoxyinosine transport in via proton symport | Deoxyinosine [extracellular space] + H+ [extracellular space] -> Deoxyinosine [cytosol] + H+ [cytosol] | several | - | g.165.peg.1565 | -
Deoxyribose transport via ABC system | ATP [cytosol] + 2-deoxy-D-ribose [extracellular space] + H2O [cytosol] -> ADP [cytosol] + 2-deoxy-D-ribose [cytosol] + H+ [cytosol] + phosphate [cytosol] | several | - | g.165.peg.1733 and unknown genes | -
d_Serine transport via proton symport | H+ [extracellular space] + D-serine [extracellular space] <-> H+ [cytosol] + D-serine [cytosol] | several | - | g.165.peg.748 or g.165.peg.1736 or g.165.peg.1123 | -
deoxyuridine transport in via proton symport | Deoxyuridine [extracellular space] + H+ [extracellular space] -> Deoxyuridine [cytosol] + H+ [cytosol] | several | - | g.165.peg.1565 | -
D-Lactate Transport via Proton Symport | H+ [extracellular space] + D-lactate [extracellular space] <-> H+ [cytosol] + D-lactate [cytosol] | several | - | - | -
ethanol reversible transport via proton symport | Ethanol [extracellular space] + H+ [extracellular space] <-> Ethanol [cytosol] + H+ [cytosol] | several | - | - | -
iron (II) transport via ABC system | ATP [cytosol] + Fe2+ [extracellular space] + H2O [cytosol] -> ADP [cytosol] + Fe2+ [cytosol] + H+ [cytosol] + phosphate [cytosol] | several | - | g.165.peg.1360 | -
iron (III) transport via ABC system | ATP [cytosol] + Fe3+ [extracellular space] + H2O [cytosol] -> ADP [cytosol] + Fe3+ [cytosol] + H+ [cytosol] + phosphate [cytosol] | several | 3.6.3.30 | - | -
Ferrichrome transport via ABC module | ATP [cytosol] + Ferrichrome [extracellular space] + H2O [cytosol] -> ADP [cytosol] + Ferrichrome [cytosol] + H+ [cytosol] + phosphate [cytosol] | several | - | ((g.165.peg.1160 or g.165.peg.1803) and g.165.peg.1161 and g.165.peg.1591) or (g.165.peg.461 and g.165.peg.909) or g.165.peg.537 | -
iron (III) dicitrate transport via ABC system | ATP [cytosol] + 2 Citrate [extracellular space] + Fe3+ [extracellular space] + H2O [cytosol] -> ADP [cytosol] + 2 Citrate [cytosol] + Fe3+ [cytosol] + H+ [cytosol] + phosphate [cytosol] | several | - | g.165.peg.1079 | -
Folate Transport by ABCa11 | ATP [cytosol] + Folate [cytosol] + H2O [cytosol] -> ADP [cytosol] + Folate [extracellular space] + H+ [cytosol] + phosphate [cytosol] | several | - | 176280.1.1750_26.peg or 176280.1.1751_27.peg | -
formate transport via diffusion | Formate [extracellular space] <-> Formate [cytosol] | several | - | - | -
D-fructose transport via PEP:Pyr PTS | D-Fructose [extracellular space] + Phosphoenolpyruvate [cytosol] -> D-Fructose 1-phosphate [cytosol] + Pyruvate [cytosol] | several | - | g.165.peg.2199 and g.165.peg.1100 and g.165.peg.2400 and g.165.peg.1100 and g.165.peg.1100 | -
Galactitol transport via PEP:Pyr PTS | galactitol [extracellular space] + Phosphoenolpyruvate [cytosol] -> Galactitol 1-phosphate [cytosol] + Pyruvate [cytosol] | several | - | g.165.peg.2199 and g.165.peg.2400 and unknown genes | -
D-glucosamine transport via PEP:Pyr PTS | D-Glucosamine [extracellular space] + Phosphoenolpyruvate [cytosol] -> D-Glucosamine 6-phosphate [cytosol] + Pyruvate [cytosol] | several | - | g.165.peg.2199 and g.165.peg.2400 | -
gbbtn[c] ABC transport | ATP [cytosol] + gamma-butyrobetaine [extracellular space] + H2O [cytosol] -> ADP [cytosol] + gamma-butyrobetaine [cytosol] + H+ [cytosol] + phosphate [cytosol] | several | - | unknown genes and g.165.peg.1573 | -
Glycoaldehydye reversible transport | glycolaldehyde [extracellular space] <-> glycolaldehyde [cytosol] | several | - | - | -
D-gluconate transport via proton symport, reversible | D-gluconate [extracellular space] + H+ [extracellular space] <-> D-gluconate [cytosol] + H+ [cytosol] | several | - | g.165.peg.1519 | -
D-glucose transport via ABC system | ATP [cytosol] + D-glucose [extracellular space] + H2O [cytosol] -> ADP [cytosol] + D-glucose [cytosol] + H+ [cytosol] + phosphate [cytosol] | several | 3.6.3.17 | - | -
D-glucose transport via PEP:Pyr PTS | D-glucose [extracellular space] + Phosphoenolpyruvate [cytosol] -> D-Glucose 6-phosphate [cytosol] + Pyruvate [cytosol] | several | - | (g.165.peg.1147 and (g.165.peg.603 or g.165.peg.1147) and g.165.peg.1147) or (g.165.peg.1147 and g.165.peg.1147 and g.165.peg.2400 and g.165.peg.2199 and (g.165.peg.1147 or g.165.peg.603)) | -
L-glutamate transport via ABC system | ATP [cytosol] + L-glutamate [extracellular space] + H2O [cytosol] -> ADP [cytosol] + L-glutamate [cytosol] + H+ [cytosol] + phosphate [cytosol] | several | 3.6.3.21 | g.165.peg.389 | -
L-glutamate transport via proton symport, reversible | L-glutamate [extracellular space] + H+ [extracellular space] <-> L-glutamate [cytosol] + H+ [cytosol] | several | - | g.165.peg.1062 | -
Glycyl-L-asparagine transport via ABC system | ATP [cytosol] + Glycyl-L-asparagine [extracellular space] + H2O [cytosol] -> ADP [cytosol] + Glycyl-L-asparagine [cytosol] + H+ [cytosol] + phosphate [cytosol] | several | - | g.165.peg.2172 or g.165.peg.2320 or g.165.peg.2371 or g.165.peg.365 or (g.165.peg.2229 or g.165.peg.1458) | -
Glycyl-L-aspartate transport via ABC system | ATP [cytosol] + Glycyl-L-aspartate [extracellular space] + H2O [cytosol] -> ADP [cytosol] + Glycyl-L-aspartate [cytosol] + H+ [cytosol] + phosphate [cytosol] | several | - | g.165.peg.2172 or g.165.peg.2320 or g.165.peg.2371 or g.165.peg.365 or (g.165.peg.1458 or g.165.peg.2229) | -
Glycine betaine transport via ABC system | ATP [cytosol] + glycine betaine [extracellular space] + H2O [cytosol] -> ADP [cytosol] + glycine betaine [cytosol] + H+ [cytosol] + phosphate [cytosol] | several | - | unknown genes and g.165.peg.1573) or g.165.peg.1725 or g.165.peg.1573 | -
Glycine betaine transport via proton symport, reversible | glycine betaine [extracellular space] + H+ [extracellular space] <-> glycine betaine [cytosol] + H+ [cytosol] | several | - | g.165.peg.1540 or g.165.peg.565 | -
glycerol-3-phosphate transport in via proton symport | Glycerol 3-phosphate [extracellular space] + H+ [extracellular space] <-> Glycerol 3-phosphate [cytosol] + H+ [cytosol] | several | - | g.165.peg.757 or g.165.peg.1576 | -
Gly-Cys ABC transporter | ATP [cytosol] + Gly-Cys [extracellular space] + H2O [cytosol] -> ADP [cytosol] + Gly-Cys [cytosol] + H+ [cytosol] + phosphate [cytosol] | several | - | g.165.peg.2172 or g.165.peg.2320 or g.165.peg.2371 or g.165.peg.365 or (g.165.peg.2229 or g.165.peg.1458) | -
Glycerol Transport via Channel | Glycerol [cytosol] <-> Glycerol [extracellular space] | several | - | g.165.peg.2135 | -
Glycyl-L-glutamine transport via ABC system | ATP [cytosol] + Glycyl-L-glutamine [extracellular space] + H2O [cytosol] -> ADP [cytosol] + Glycyl-L-glutamine [cytosol] + H+ [cytosol] + phosphate [cytosol] | several | - | g.165.peg.2172 or g.165.peg.2320 or g.165.peg.2371 or g.165.peg.365 or (g.165.peg.2229 or g.165.peg.1458) | -
Glycyl-L-glutamate transport via ABC system | ATP [cytosol] + Glycyl-L-glutamate [extracellular space] + H2O [cytosol] -> ADP [cytosol] + Glycyl-L-glutamate [cytosol] + H+ [cytosol] + phosphate [cytosol] | several | - | g.165.peg.2172 or g.165.peg.2320 or g.165.peg.2371 or g.165.peg.365 or (g.165.peg.2229 or g.165.peg.1458) | -
Transport of Glycylleucine by the Apical Pept1 Amino Acid Transporters | Glycylleucine [extracellular space] + H+ [extracellular space] -> Glycylleucine [cytosol] + H+ [cytosol] | several | - | g.165.peg.2172 or g.165.peg.2320 or g.165.peg.2371 or g.165.peg.365 or (g.165.peg.1458 or g.165.peg.2229) | -
Glycyl-L-methionine transport via ABC system | ATP [cytosol] + Glycyl-L-methionine [extracellular space] + H2O [cytosol] -> ADP [cytosol] + Glycyl-L-methionine [cytosol] + H+ [cytosol] + phosphate [cytosol] | several | - | g.165.peg.2172 or g.165.peg.2320 or g.165.peg.2371 or g.165.peg.365 or (g.165.peg.2229 or g.165.peg.1458) | -
Glycyl-L-phenylalanine transport via ABC system | ATP [cytosol] + Glycylphenylalanine [extracellular space] + H2O [cytosol] -> ADP [cytosol] + Glycylphenylalanine [cytosol] + H+ [cytosol] + phosphate [cytosol] | several | - | g.165.peg.2172 or g.165.peg.2320 or g.165.peg.2371 or g.165.peg.365 or (g.165.peg.2229 or g.165.peg.1458) | -
Glycyl-L-proline transport via ABC system | ATP [cytosol] + Glycylproline [extracellular space] + H2O [cytosol] -> ADP [cytosol] + Glycylproline [cytosol] + H+ [cytosol] + phosphate [cytosol] | several | - | g.165.peg.2172 or g.165.peg.2320 or g.165.peg.2371 or g.165.peg.365 or (g.165.peg.2229 or g.165.peg.1458) | -
Glycyl-L-tyrosine transport via ABC system | ATP [cytosol] + Glycyl-L-tyrosine [extracellular space] + H2O [cytosol] -> ADP [cytosol] + Glycyl-L-tyrosine [cytosol] + H+ [cytosol] + phosphate [cytosol] | several | - | g.165.peg.2172 or g.165.peg.2320 or g.165.peg.2371 or g.165.peg.365 or (g.165.peg.1458 or g.165.peg.2229) | -

Subsystem: Transport, extracellular